Reactions with no subsystem in Gardnerella vaginalis
Subsystem of 2702.509 (emmamglass/bacterialvaginosis_interactions), a genome-scale metabolic model of Gardnerella vaginalis. It holds 85 reactions and 36 genes.
Identifiers like gva:HMPREF0424_1119 are KEGG genes, often of other species, which seem to stand in for this genome's matching genes.

1. dTDPglucose 4-epimerase (rxn32605_c), EC 5.1.3.2
   dTDPglucose <-> dTDP-galactose  (cytosol)
   Genes: gva:HMPREF0424_1119

2. ATP:adenylylsulfate 3'-phosphotransferase (rxn03372_c), EC 2.7.1.25
   Adenylylselenate + ATP <-> 3'-Phosphoadenylylselenate + ADP + H+  (cytosol)
   Genes: abq:ABAZ39_06030 or gak:X907_0578 or rpe:RPE_1761 or pmob:HG718_01310 or azt:TSH58p_03810

3. ATP:N-acetyl-D-glucosamine 1-phosphotransferase (rxn15882_c), EC 2.7.1.162
   N-Acetyl-beta-D-glucosamine + ATP <-> 2-acetamido-2-deoxy-1-O-phosphonato-alpha-D-glucopyranose + ADP + H+  (cytosol)
   Genes: mro:MROS_1678

4. N-Acetylmuramoyl-Ala amidohydrolase (rxn02875_c), EC 3.5.1.28
   N-Acetylmuramoyl-Ala + H2O <-> N-Acetyl-D-muramoate + L-Alanine  (cytosol)
   Genes: lagl:BEN83_03485 or cth:Cthe_0605 or aur:HMPREF9243_1865

5. aminopeptidase (ala-his) (rxn30239_c)
   L-ala-L-his + H2O <-> L-Histidine + L-Alanine  (cytosol)

6. aminopeptidase (met-ala) (rxn30247_c)
   L-met-L-ala + H2O <-> L-Alanine + L-Methionine  (cytosol)

7. Protein biosynthesis (protein_rxn)
   0.5 L-Alanine + 0.25 L-Arginine + 0.5 L-Asparagine + 0.5 L-Aspartate + 0.05 L-Cysteine + 0.25 L-Glutamine + 0.5 L-Glutamate + 0.5 Glycine + 0.05 L-Histidine + 0.5 L-Isoleucine + 0.5 L-Leucine + 0.5 L-Lysine + 0.25 L-Methionine + 0.5 L-Phenylalanine + 0.25 L-Proline + 0.5 L-Serine + 0.5 L-Threonine + 0.05 L-Tryptophan + 0.25 L-Tyrosine + 0.5 L-Valine + H2O + 20 ATP -> Protein biosynthesis + 20 ADP + 20 Phosphate  (cytosol)

8. Biomass Reaction (biomass_GmPos)
   0.4 Protein biosynthesis + 0.15 RNA transcription + 0.05 DNA replication + 0.05 Lipid + 0.2 Cell Wall polymer + 0.2 Cofactor Pool + 20 H2O + 20 ATP -> Biomass + 20 ADP + 20 Phosphate  (cytosol)

9. aminopeptidase (ala-gln) (rxn30241_c)
   L-ala-L-gln + H2O <-> L-Alanine + L-Glutamine  (cytosol)

10. aminopeptidase (ala-leu) (rxn30240_c)
   L-ala-L-leu + H2O <-> L-Alanine + L-Leucine  (cytosol)

11. Cyanoglycoside glucohydrolase (rxn32425_c), EC 3.2.1.21
   Cyanoglycoside + H2O <-> Cyanohydrin + D-Glucose  (cytosol)
   Genes: now:GBF35_11770

12. O3-Acetyl-L-serine acetate-lyase (adding hydrogen sulfide) (rxn33241_c), EC 2.5.1.47, 2.5.1.49
   H2S2O3 + O-Acetyl-L-serine + trdrd <-> Acetate + Sulfite + H+ + L-Cysteine + trdox  (cytosol)
   Genes: gvg:HMPREF0421_21031 or gva:HMPREF0424_0640 or pfla:Pflav_073950

13. Hydrogen Sulfide Nadp Oxidoreductase (rxn31408_c)
   3 H2O + NADP + H2S <-> NADPH + 5 H+ + Sulfite  (cytosol)

14. CTP:tRNA cytidylyltransferase (rxn16221_c), EC 2.7.7.72
   tRNA with a 3' cytidine + CTP <-> tRNA with a 3' CC + PPi + H+  (cytosol)
   Genes: chu:CHU_2535

15. ATP:tRNA adenylyltransferase (rxn16223_c), EC 2.7.7.72
   tRNA with a 3' CC + ATP <-> tRNA with a 3' CCA end + PPi + H+  (cytosol)
   Genes: chu:CHU_2535

16. Monocarboxylic acid amide amidohydrolase (rxn06522_c), EC 3.5.1.4
   Monocarboxylic acid amide + H2O <-> Carboxylic acid + NH3  (cytosol)
   Genes: lagg:B0E33_10030 or vei:Veis_0353

17. tRNA-guanine:queuine tRNA-ribosyltransferase (rxn06485_c), EC 2.4.2.29
   Base Q + tRNA guanine <-> tRNA queuine + Guanine  (cytosol)
   Genes: gva:HMPREF0424_1343

18. Alpha-Amylase, Amy3, Putative / 1,4-Alpha-D-Glucan Glucanohydrolase, Putative (rxn31228_c), EC 3.2.1.1
   Starch <-> Dextrin  (cytosol)
   Genes: gva:HMPREF0424_1294 or gva:HMPREF0424_0609

19. Pled (rxn26310_c), EC 2.7.7.65
   2 GTP <-> cdiGMP + 2 PPi + 2 H+  (cytosol)
   Genes: mbu:Mbur_1899 or pcay:FRD00_28285 or bmx:BMS_2753 or eaa:I862_02625

20. precorrin-6Y C5,15-methyltransferase (decarboxylating) (rxn04051_c), EC 2.1.1.132
   Cobalt-precorrin 6B + 2 S-Adenosyl-L-methionine <-> Cobalt-precorrin 8 + CO2 + 2 S-Adenosyl-homocysteine + H+  (cytosol)
   Genes: lmh:LMHCC_1455

21. biotin carboxylase (rxn34708_c), EC 6.3.4.14
   ATP + H2CO3 + Holo-[carboxylase] <-> Carboxybiotin-carboxyl-carrier protein + ADP + Phosphate + H+  (cytosol)
   Genes: gva:HMPREF0424_1199

22. Glucose 6-Phosphate Dehydrogenase (G6P-A) (rxn35355_c), EC 1.1.1.49
   NADP + 6-O-phosphonato-alpha-D-glucopyranose <-> NADPH + H+ + 6-phospho-D-glucono-1-5-lactone  (cytosol)
   Genes: gva:HMPREF0424_0185

23. Os03g0599800 protein (rxn21936_c), EC 5.4.99.30
   UDP-L-arabinofuranose <-> UDP-L-arabinose  (cytosol)
   Genes: gva:HMPREF0424_1179 or lacy:A4V08_23345

24. Atp:L-Selenomethione S-Adenosyltransferase (rxn03264_c), EC 2.5.1.6
   H2O + ATP + Selenomethionine <-> Se-Adenosylselenomethionine + Phosphate + PPi + H+  (cytosol)
   Genes: gva:HMPREF0424_0913

25. Fructokinase (rxn33497_c), EC 2.7.1.1, 2.7.1.4
   ATP + D-Fructose <-> ADP + H+ + D-fructose-6-phosphate  (cytosol)
   Genes: gva:HMPREF0424_0462

26. CTP:D-fructose-6-phosphate 1-phosphotransferase (rxn00554_c), EC 2.7.1.11
   CTP + D-fructose-6-phosphate <-> H+ + CDP + D-fructose-1,6-bisphosphate  (cytosol)

27. (S)-2-Acetolactate pyruvate-lyase (carboxylating) (rxn34626_c), EC 2.2.1.6
   2-Hydroxyethyl-ThPP + Pyruvate <-> (2S)-2-hydroxy-2-methyl-3-oxobutanoate + TPP  (cytosol)
   Genes: gva:HMPREF0424_1043

28. (S)-2-Aceto-2-hydroxybutanoate pyruvate-lyase (carboxylating) (rxn31792_c), EC 2.2.1.6
   2-Oxobutyrate + 2-Hydroxyethyl-ThPP <-> 2-Aceto-2-hydroxybutanoate + TPP  (cytosol)
   Genes: gva:HMPREF0424_1043

29. 2-Acetolactate pyruvate-lyase (carboxylating) (rxn33391_c), EC 2.2.1.6
   Pyruvate + 2-Hydroxyethyl-ThPP <-> TPP + ALCTT  (cytosol)
   Genes: gva:HMPREF0424_1043

30. R05617_c (rxn31476_c)
   14 Farnesylfarnesylgeraniol + 37 1-4-Dihydroxy-2-naphthoate <-> 47 2dmmq7 + 27 CO2 + 14 PPi + 135 H+  (cytosol)
   Genes: gva:HMPREF0424_0615

31. Glycerol-3-Phosphate: Acyl-Coa Acyltransferase (16:0) (rxn10202_c), EC 2.3.1.15
   H+ + Glycerol-3-phosphate + Palmitoyl-CoA <-> 1-hexadecanoyl-sn-glycerol 3-phosphate + CoA  (cytosol)

32. palmitoyl-1-acylglycerol-3-phosphate O-acyltransferase (rxn10211_c), EC 2.3.1.51
   Palmitoyl-CoA + 1-hexadecanoyl-sn-glycerol 3-phosphate <-> CoA + 1,2-dihexadecanoyl-sn-glycerol 3-phosphate  (cytosol)

33. diacylglycerol kinase (n-C16:0) (rxn34879_c), EC 2.7.1.107
   ATP + 1,2-Diacyl-sn-glycerol dihexadecanoyl <-> 1,2-dihexadecanoyl-sn-glycerol 3-phosphate + ADP  (cytosol)

34. CDP-Diacylglycerol pyrophostatase (n-C16:0) (rxn08202_c), EC 3.6.1.26
   CDP-1,2-dihexadecanoylglycerol + H2O <-> CMP + H+ + 1,2-dihexadecanoyl-sn-glycerol 3-phosphate  (cytosol)

35. UTP:Sedoheptulose 7-phosphate 1-phosphotransferase (rxn01347_c), EC 2.7.1.11
   UTP + Sedoheptulose7-phosphate <-> UDP + H+ + Sedoheptulose 1,7-bisphosphate  (cytosol)

36. DNA replication (dna_rxn)
   TTP + dATP + 0.5 dCTP + 0.5 dGTP + 4 ATP + H2O -> DNA replication + 4 ADP + 4 Phosphate + PPi  (cytosol)

37. Teichoic acid biosynthesis (teichoicacid_rxn)
   N-Acetyl-beta-D-mannosaminyl-1,4-N-acetyl-D- glucosaminyldiphosphoundecaprenol + CDPglycerol -> Teichoic acid + CMP  (cytosol)

38. Gram positive cell wall biosynthesis (GmPos_cellwall)
   1.5 generic peptidoglycan (mass) + 0.05 Teichoic acid -> Cell Wall polymer  (cytosol)

39. protoporphyrinogen oxidase anaerobic (rxn13893_c)
   ProtoporphyrinogenIX <-> 6 H+ + Protoporphyrin  (cytosol)

40. Protoporphyrinogen oxidase (rxn28460_c), EC 1.3.3.4
   3 O2 + 6 H+ + ProtoporphyrinogenIX <-> 6 H2O + Protoporphyrin  (cytosol)

41. Hydrogen-sulfide:ferredoxin oxidoreductase (rxn11987_c), EC 1.8.7.1
   3 H2O + Selenide + 6 Oxidizedferredoxin <-> 7 H+ + Selenite + 6 Reducedferredoxin  (cytosol)

42. Hydrogen selenide:NADP+ oxidoreductase (rxn06418_c), EC 1.8.1.2
   3 H2O + 3 NADPH + Selenide <-> 3 NADP + 10 H+ + Selenite  (cytosol)

43. aminopeptidase (pro-gly) (rxn08133_c), EC 3.4.11.2
   L-Prolinylglycine + H2O -> Glycine + 2 H+ + L-Proline  (cytosol)

44. Threonine dehydrogenase (rxn13847_c)
   Acetyl-CoA + Glycine + H2 -> CoA + L-Threonine  (cytosol)

45. Myristicoyl-CoA desaturase (n-C14:0CoA -> n-C14:1CoA) (rxn09460_c)
   Myristoyl-CoA + NADPH + O2 + 2 H+ <-> 2 H2O + NADP + Tetradecenoyl-CoA  (cytosol)

46. Fatty acid oxidation (double bond on odd num. carbon), peroxisomal (rxn09471_c)
   Tetradecenoyl-CoA + 6 H2O + 6 NAD + 5 O2 + 6 CoA <-> 6 NADH + 7 Acetyl-CoA + 5 H2O2 + 7 H+  (cytosol)

47. fatty acid oxidation (tetradecansoyl-CoA), peroxisomal (rxn09463_c)
   Lignoceroyl-CoA + 3 H2O + 3 NAD + 3 O2 + 3 CoA <-> strcoa + 3 NADH + 3 Acetyl-CoA + 3 H2O2 + 3 H+  (cytosol)

48. Cofactor Pool (cofactor_rxn)
   0.005 Fe2+ + 0.005 BIOT + 0.005 PAN + 0.005 Pyridoxol + 0.005 Folate + 0.005 Nicotinamide + 0.005 ABEE + 0.005 Riboflavin + 0.005 Thiamin + 0.005 Co2+ + 0.005 Mn2+ + 0.005 Mg + 0.005 Na+ + 0.005 Ca2+ + 0.005 K+ + 0.005 Cl- + 0.005 Acetyl-CoA + 0.0005 CoA + 0.0005 FAD + 0.005 NAD + 0.005 NADH + 0.005 NADP + 0.005 NADPH + 0.005 ATP + 0.005 ADP + 0.5 Phosphate + 0.005 PPi + 0.005 GTP + 0.005 GDP -> Cofactor Pool  (cytosol)

49. stearoyl-1-acylglycerol-3-phosphate O-acyltransferase (rxn10213_c), EC 2.3.1.51
   1-octadecanoyl-sn-glycerol 3-phosphate + H+ + strcoa <-> CoA + 1,2-dioctadecanoyl-sn-glycerol 3-phosphate  (cytosol)

50. cardiolipin hydrolase (periplasm, n-C18:0) (rxn08224_c)
   cardiolipin tetraoctadecanoyl + H2O <-> 1,2-dioctadecanoyl-sn-glycerol 3-phosphate + Phosphatidylglycerol dioctadecanoyl  (cytosol)

51. cardiolipin synthase (periplasmic, n-C18:0) (rxn08231_c)
   2 Phosphatidylglycerol dioctadecanoyl <-> cardiolipin tetraoctadecanoyl + Glycerol  (cytosol)

52. Lipid composition (lipid_rxn)
   0.005 Phosphatidylglycerophosphate ditetradecanoyl + 0.005 Diglucosyl-1,2 dipalmitoylglycerol + 0.005 Phosphatidylglycerophosphate dihexadecanoyl + 0.005 Phosphatidylglycerol dioctadecanoyl + 0.005 Diglucosyl-1,2 dimyristoylglycerol + 0.005 Monoglucosyl-1,2 dipalmitoylglycerol + 0.005 Monoglucosyl-1,2 dimyristoylglycerol -> Lipid  (cytosol)

53. Biotin synthase (rxn12868_c)
   Dethiobiotin + H2O + ATP + 2 NAD + H2S -> 2 NADH + PPi + AMP + 3 H+ + BIOT  (cytosol)

54. palmitoyl-UDP-glucosyltransferase (monoglucosyl) (rxn10280_c)
   1,2-Diacyl-sn-glycerol dihexadecanoyl + UDP-glucose <-> Monoglucosyl-1,2 dipalmitoylglycerol + UDP  (cytosol)

55. palmitoyl-UDP-glucosyltransferase (diglucosyl) (rxn10271_c)
   UDP-glucose + Monoglucosyl-1,2 dipalmitoylglycerol <-> UDP + Diglucosyl-1,2 dipalmitoylglycerol  (cytosol)

56. Phosphatidylglycerol synthase (n-C16:0) (rxn09111_c), EC 2.7.8.5
   CDP-1,2-dihexadecanoylglycerol + Glycerol-3-phosphate <-> Phosphatidylglycerophosphate dihexadecanoyl + CMP  (cytosol)

57. 5',5'''-P-1,P-4-tetraphosphate phosphorylase (rxn12854_c)
   ADP + GTP + H+ <-> H2O + Phosphate + AppppA  (cytosol)

58. myristoyl-glycerol-3-phosphate O-acyltransferase (rxn10203_c), EC 2.3.1.15
   Glycerol-3-phosphate + Myristoyl-CoA <-> CoA + 1-tetradecanoyl-sn-glycerol 3-phosphate  (cytosol)

59. myristoyl-1-acylglycerol-3-phosphate O-acyltransferase (rxn10212_c), EC 2.3.1.51
   1-tetradecanoyl-sn-glycerol 3-phosphate + H+ + Myristoyl-CoA <-> 1,2-ditetradecanoyl-sn-glycerol 3-phosphate + CoA  (cytosol)

60. diacylglycerol kinase (n-C14:0) (rxn08295_c), EC 2.7.1.107
   ATP + 1,2-Diacyl-sn-glycerol ditetradecanoyl <-> ADP + 1,2-ditetradecanoyl-sn-glycerol 3-phosphate  (cytosol)

61. CDP-Diacylglycerol pyrophostatase (n-C14:0) (rxn08200_c), EC 3.6.1.26
   CDP-1,2-ditetradecanoylglycerol + H2O <-> CMP + H+ + 1,2-ditetradecanoyl-sn-glycerol 3-phosphate  (cytosol)

62. RNA transcription (rna_rxn)
   0.5 CTP + 0.5 UTP + 2 ATP + 0.5 GTP + H2O -> RNA transcription + 2 ADP + 2 Phosphate + PPi  (cytosol)

63. Decaprenyl diphosphate synthase (rxn39069_c)
   7 Isopentenyldiphosphate + Farnesyldiphosphate <-> (E,E,E,E,E,E,E,Z,Z) Decaprenyl diphosphate + 7 PPi + 7 H+  (cytosol)

64. undecaprenyl-diphosphate synthase (rxn30323_c)
   (E,E,E,E,E,E,E,Z,Z) Decaprenyl diphosphate + Isopentenyldiphosphate <-> PPi + H+ + Bactoprenyl diphosphate  (cytosol)

65. rxn41610_c
   Celloheptaose + Phosphate <-> Maltohexaose + Glucose-1-phosphate  (cytosol)

66. Maltodextrin phosphorylase (maltopentaose) (rxn08941_c)
   Maltopentaose + Phosphate <-> Maltotetraose + Glucose-1-phosphate  (cytosol)

67. Maltodextrin phosphorylase (maltohexaose) (rxn08942_c)
   Phosphate + Maltohexaose <-> Glucose-1-phosphate + Maltopentaose  (cytosol)

68. Pyruvate Oxidase (2) (rxn10878_c)
   H2O + 1.5 O2 + Phosphate + Pyruvate + H+ <-> CO2 + 2 H2O2 + Acetylphosphate  (cytosol)

69. Phosphatidylglycerol synthase (n-C14:0) (rxn09109_c), EC 2.7.8.5
   CDP-1,2-ditetradecanoylglycerol + Glycerol-3-phosphate <-> CMP + Phosphatidylglycerophosphate ditetradecanoyl  (cytosol)

70. rxn41598_c, EC 1.18.6.2
   40 H2O + 40 ATP + N2 + 12 Reduced-ferredoxins <-> 40 ADP + 40 Phosphate + 2 NH3 + 26 H+ + 3 H2 + 12 Oxidized-ferredoxins  (cytosol)

71. UDP-N-acetylmuramate:L-alanyl-gamma-D-glutamyl-meso-diaminopimelate-D-alanine ligase (rxn09360_c)
   ATP + UDP-MurNAc + L-alanine-D-glutamate-meso-2,6-diaminoheptanedioate-D-alanine <-> UDP-N-acetylmuramoyl-L-alanyl-D-gamma-glutamyl-meso-2,6-diaminopimelate-D-alanine + ADP + Phosphate + H+  (cytosol)

72. UDP-N-acetylmuramoyl-L-alanyl-D-gamma-glutamyl-meso-2,6-diaminopimelate-D-alanine L,D-carboxypeptidase (rxn09359_c)
   UDP-N-acetylmuramoyl-L-alanyl-D-gamma-glutamyl-meso-2,6-diaminopimelate-D-alanine + H2O <-> D-Alanine + UDP-N-acetylmuramoyl-L-alanyl-D-gamma-glutamyl-meso-2-6-diaminopimelate  (cytosol)

73. (E)-Octaprenyl-Diphosphate:Isopentenyl-Diphosphate Octaprenyltranstransferase (rxn05028_c), EC 2.5.1.-, 2.5.1.84, 2.5.1.85
   Isopentenyldiphosphate + Farnesylfarnesylgeraniol -> Solanesyl diphosphate + PPi + H+  (cytosol)

74. OPPSYN-RXN (rxn38904_c), EC 2.5.1.-
   Isopentenyldiphosphate + Solanesyl diphosphate -> (2E,6E,10E,14E,18E,22E,26E,30E,34E)-3,7,11,15,19,23,27,31,35,39-decamethyltetraconta-2,6,10,14,18,22,26,30,34,38-decaen-1-yl diphosphate + PPi + H+  (cytosol)

75. undecaprenyl-diphosphate synthase (rxn30322_c)
   Isopentenyldiphosphate + (2E,6E,10E,14E,18E,22E,26E,30E,34E)-3,7,11,15,19,23,27,31,35,39-decamethyltetraconta-2,6,10,14,18,22,26,30,34,38-decaen-1-yl diphosphate -> PPi + H+ + Bactoprenyl diphosphate  (cytosol)

76. Peptidoglycan synthesis (peptidoglycan_rxn)
   Undecaprenyl-diphospho-N-acetylmuramoyl-(N-acetylglucosamine)-L-alanyl-gamma-D-glutamyl-L-lysyl-D-alanyl-D-alanine + Undecaprenyl-diphospho-N-acetylmuramoyl--N-acetylglucosamine-L-ala-D-glu-meso-2-6-diaminopimeloyl-D-ala-D-ala + 4 ATP + H2O -> generic peptidoglycan (mass) + Bactoprenyl diphosphate + 0.5 D-Alanine + 4 ADP + 4 Phosphate  (cytosol)

77. myristoyl-UDP-glucosyltransferase (monoglucosyl) (rxn10281_c)
   1,2-Diacyl-sn-glycerol ditetradecanoyl + UDP-glucose <-> UDP + Monoglucosyl-1,2 dimyristoylglycerol  (cytosol)

78. myristoyl-UDP-glucosyltransferase (diglucosyl) (rxn10272_c)
   Monoglucosyl-1,2 dimyristoylglycerol + UDP-glucose <-> Diglucosyl-1,2 dimyristoylglycerol + UDP  (cytosol)

79. Sodium Pump (rxn18910_c), EC 3.6.3.9, 7.2.2.l
   H2O [extracellular] + ATP [cytosol] + 2 K+ [extracellular] + 3 Na+ [extracellular] <-> 2 K+ [cytosol] + 3 Na+ [cytosol] + ADP [cytosol] + Phosphate [cytosol] + H+ [cytosol]

80. L-aspartate oxidase (rxn13812_c)
   FAD + L-Aspartate + Glycerone-phosphate -> Quinolinate + 2 H2O + Phosphate + H+ + FADH2  (cytosol)

81. Nicotinate Nucleotide Pyrophosphate Phosphoribosyltransferase Carboxylating (rxn31437_c)
   H+ + 5 PRPP + 3 Quinolinate -> 6 PPi + 13 CO + 3 Nicotinate ribonucleotide  (cytosol)

82. acyl carrier protein synthase, mitochondrial (rxn09532_c)
   H2O + CoA -> Adenosine 3-5-bisphosphate + 2 H+ + Phosphopantetheine  (cytosol)

83. 3'(2'),5'-BISPHOSPHATE-NUCLEOTIDASE-RXN (rxn32810_c), EC 3.1.3.7
   Adenosine 3-5-bisphosphate + H2O -> Phosphate + AMP  (cytosol)
   Genes: dal:Dalk_2742 or kst:KSMBR1_2007 or gva:HMPREF0424_0442

84. fatty-acid--CoA ligase (n-C24:0), peroxisomal (rxn09446_c)
   ATP + CoA + tetracosanoate -> Lignoceroyl-CoA + PPi + AMP + H+  (cytosol)

85. Ornithine Ketoacid Aminotransferase (rxn38908_c), EC 2.6.1.13
   Ornithine + p-hydroxyphenylpyruvate <-> L-Tyrosine + L-Glutamate5-semialdehyde  (cytosol)

Genes: gva:HMPREF0424_1119, abq:ABAZ39_06030, gak:X907_0578, rpe:RPE_1761, pmob:HG718_01310, azt:TSH58p_03810, mro:MROS_1678, lagl:BEN83_03485, cth:Cthe_0605, aur:HMPREF9243_1865, now:GBF35_11770, gvg:HMPREF0421_21031, gva:HMPREF0424_0640, pfla:Pflav_073950, chu:CHU_2535, lagg:B0E33_10030, vei:Veis_0353, dal:Dalk_2742, kst:KSMBR1_2007, gva:HMPREF0424_0442, gva:HMPREF0424_1343, gva:HMPREF0424_1294, gva:HMPREF0424_0609, mbu:Mbur_1899, pcay:FRD00_28285, bmx:BMS_2753, eaa:I862_02625, lmh:LMHCC_1455, gva:HMPREF0424_1199, gva:HMPREF0424_0185, gva:HMPREF0424_1179, lacy:A4V08_23345, gva:HMPREF0424_0913, gva:HMPREF0424_0462, gva:HMPREF0424_1043, gva:HMPREF0424_0615